Lactobacillus aviarius strain UMNLAv8 (Tjmoutinho/Lactobacillus): Purine metabolism
Organism: Ligilactobacillus aviarius
43 reactions and 38 genes.
The model file names no subsystems; reactions are grouped by the subsystem or pathway that their identifiers have in BiGG, VMH, KEGG or MetaCyc, so a group may be only a fragment of its pathway.

- H2O + ATP => ADP + Phosphate + H+ in the cytosol. ATP phosphohydrolase (protein-secreting) (EC 3.6.1.15, 3.6.1.3, 3.6.1.5), encoded by 1606__SBML_DOT9SBML_DOT__peg_._844.
- H2O + Guanosine 3',5'-bis(diphosphate) => PPi + GDP in the cytosol. guanosine-3',5'-bis(diphosphate) 3'-diphosphohydrolase (EC 3.1.7.2), encoded by 1606__SBML_DOT9SBML_DOT__peg_._545.
- ATP + AMP + H+ <=> 2 ADP in the cytosol. ATP:AMP phosphotransferase (EC 2.7.4.3), encoded by 1606__SBML_DOT9SBML_DOT__peg_._121 or 1606__SBML_DOT9SBML_DOT__peg_._418 or 1606__SBML_DOT9SBML_DOT__peg_._908 or 1606__SBML_DOT9SBML_DOT__peg_._909.
- ATP + Deoxyguanosine <=> ADP + H+ + dGMP in the cytosol. ATP:deoxyguanosine 5'-phosphotransferase (EC 2.7.1.113), encoded by ((1606__SBML_DOT9SBML_DOT__peg_._227 or 1606__SBML_DOT9SBML_DOT__peg_._29) and (1606__SBML_DOT9SBML_DOT__peg_._227 or 1606__SBML_DOT9SBML_DOT__peg_._29)) or (1606__SBML_DOT9SBML_DOT__peg_._227 or 1606__SBML_DOT9SBML_DOT__peg_._29).
- ATP + H+ + dGMP <=> ADP + dGDP in the cytosol. ATP:(d)GMP phosphotransferase (EC 2.7.4.12, 2.7.4.8), encoded by 1606__SBML_DOT9SBML_DOT__peg_._296 or 1606__SBML_DOT9SBML_DOT__peg_._296.
- H2O + Adenosine <=> D-Ribose + Adenine in the cytosol. Adenosine ribohydrolase (EC 3.2.2.1, 3.2.2.7, 3.2.2.8), encoded by 1606__SBML_DOT9SBML_DOT__peg_._1349 or 1606__SBML_DOT9SBML_DOT__peg_._188.
- H2O + Xanthosine <=> D-Ribose + XAN in the cytosol. Xanthosine ribohydrolase (EC 3.2.2.1, 3.2.2.8), encoded by 1606__SBML_DOT9SBML_DOT__peg_._1349 or 1606__SBML_DOT9SBML_DOT__peg_._188.
- H2O + Inosine <=> D-Ribose + HYXN in the cytosol. Inosine ribohydrolase (EC 3.2.2.1, 3.2.2.2, 3.2.2.8), encoded by 1606__SBML_DOT9SBML_DOT__peg_._1349 or 1606__SBML_DOT9SBML_DOT__peg_._188.
- H2O + Guanosine <=> D-Ribose + Guanine in the cytosol. Guanosine ribohydrolase (EC 3.2.2.1, 3.2.2.8), encoded by 1606__SBML_DOT9SBML_DOT__peg_._1349 or 1606__SBML_DOT9SBML_DOT__peg_._188.
- PRPP + Guanine => PPi + H+ + GMP in the cytosol. GMP:diphosphate 5-phospho-alpha-D-ribosyltransferase (EC 2.4.2.22, 2.4.2.7, 2.4.2.8), encoded by 1606__SBML_DOT9SBML_DOT__peg_._1083.
- NADPH + 2 H+ + GMP => NADP + NH3 + IMP in the cytosol. inosine-5'-phosphate:NADP+ oxidoreductase (aminating) (EC 1.6.6.8, 1.7.1.7), encoded by 1606__SBML_DOT9SBML_DOT__peg_._137.
- GTP + L-Aspartate + IMP => Phosphate + GDP + 2 H+ + Adenylosuccinate in the cytosol. IMP:L-aspartate ligase (GDP-forming) (EC 6.3.4.4), encoded by 1606__SBML_DOT9SBML_DOT__peg_._1523.
- Adenylosuccinate <=> AMP + Fumarate in the cytosol. N6-(1,2-dicarboxyethyl)AMP AMP-lyase (fumarate-forming) (EC 4.3.2.2), encoded by 1606__SBML_DOT9SBML_DOT__peg_._1522 or 1606__SBML_DOT9SBML_DOT__peg_._1522.
- SAICAR <=> H+ + Fumarate + AICAR in the cytosol. 1-(5'-Phosphoribosyl)-5-amino-4-(N-succinocarboxamide)-imidazole AMP-lyase (EC 4.3.2.2), encoded by 1606__SBML_DOT9SBML_DOT__peg_._1522 or 1606__SBML_DOT9SBML_DOT__peg_._1522.
- 10-Formyltetrahydrofolate + AICAR <=> Tetrahydrofolate + FAICAR in the cytosol. 10-Formyltetrahydrofolate:5'-phosphoribosyl-5-amino-4-imidazolecarboxamide formyltransferase (EC 2.1.2.3), encoded by 1606__SBML_DOT9SBML_DOT__peg_._774 and 1606__SBML_DOT9SBML_DOT__peg_._774.
- 10-Formyltetrahydrofolate + GAR <=> H+ + Tetrahydrofolate + N-Formyl-GAR in the cytosol. 10-Formyltetrahydrofolate:5'-phosphoribosylglycinamide formyltransferase (EC 2.1.2.2), encoded by 1606__SBML_DOT9SBML_DOT__peg_._773 or 1606__SBML_DOT9SBML_DOT__peg_._773.
- H2O + ATP + L-Glutamine + N-Formyl-GAR => ADP + Phosphate + L-Glutamate + H+ + 5'-Phosphoribosylformylglycinamidine in the cytosol. 5'-Phosphoribosylformylglycinamide:L-glutamine amido-ligase (ADP-forming) (EC 6.3.5.3), encoded by 1606__SBML_DOT9SBML_DOT__peg_._768 and 1606__SBML_DOT9SBML_DOT__peg_._769 and 1606__SBML_DOT9SBML_DOT__peg_._770.
- ATP + 5'-Phosphoribosylformylglycinamidine <=> ADP + Phosphate + H+ + AIR in the cytosol. 2-(Formamido)-N1-(5-phosphoribosyl)acetamidine cyclo-ligase (ADP-forming) (EC 6.3.3.1), encoded by 1606__SBML_DOT9SBML_DOT__peg_._772 or 1606__SBML_DOT9SBML_DOT__peg_._772.
- H2O + IMP <=> FAICAR in the cytosol. IMP 1,2-hydrolase (decyclizing) (EC 2.1.2.3, 3.5.4.10), encoded by 1606__SBML_DOT9SBML_DOT__peg_._774 and 1606__SBML_DOT9SBML_DOT__peg_._774.
- H2O + NAD + IMP <=> NADH + H+ + XMP in the cytosol. IMP:NAD+ oxidoreductase (EC 1.1.1.205), encoded by 1606__SBML_DOT9SBML_DOT__peg_._1453.
- ATP + NH3 + XMP => PPi + AMP + 3 H+ + GMP in the cytosol. Xanthosine-5'-phosphate:ammonia ligase (AMP-forming) (EC 6.3.4.1, 6.3.5.2), no gene assigned.
- ATP + H+ + GMP <=> ADP + GDP in the cytosol. ATP:GMP phosphotransferase (EC 2.7.4.8), encoded by 1606__SBML_DOT9SBML_DOT__peg_._296 or 1606__SBML_DOT9SBML_DOT__peg_._296.
- PRPP + HYXN => PPi + H+ + IMP in the cytosol. IMP:diphosphate phospho-D-ribosyltransferase (EC 2.4.2.8), encoded by 1606__SBML_DOT9SBML_DOT__peg_._1083.
- PRPP + XAN => PPi + H+ + XMP in the cytosol. XMP:pyrophosphate phosphoribosyltransferase (EC 2.4.2.22, 2.4.2.8), encoded by 1606__SBML_DOT9SBML_DOT__peg_._1083 or 1606__SBML_DOT9SBML_DOT__peg_._135.
- H2O + H+ + Adenine => NH3 + HYXN in the cytosol. Adenine aminohydrolase (EC 3.5.4.2), encoded by 1606__SBML_DOT9SBML_DOT__peg_._481.
- PRPP + Adenine => PPi + AMP + H+ in the cytosol. AMP:diphosphate phospho-D-ribosyltransferase (EC 2.4.2.7, 2.4.2.8), encoded by 1606__SBML_DOT9SBML_DOT__peg_._276.
- H2O + L-Glutamine + PRPP => PPi + L-Glutamate + H+ + 5-Phosphoribosylamine in the cytosol. 5-phosphoribosylamine:diphosphate phospho-alpha-D-ribosyltransferase (glutamate-amidating) (EC 2.4.2.14), encoded by 1606__SBML_DOT9SBML_DOT__peg_._771.
- ATP + Glycine + 5-Phosphoribosylamine => ADP + Phosphate + H+ + GAR in the cytosol. 5-Phospho-D-ribosylamine:glycine ligase (ADP-forming) (EC 6.3.4.13), encoded by 1606__SBML_DOT9SBML_DOT__peg_._775.
- ATP + L-Aspartate + 5'-Phosphoribosyl-4-carboxy-5-aminoimidazole => ADP + Phosphate + H+ + SAICAR in the cytosol. 1-(5-Phosphoribosyl)-5-amino-4-carboxyimidazole:L-aspartate ligase (ADP-forming) (EC 6.3.2.6), encoded by 1606__SBML_DOT9SBML_DOT__peg_._767 or 1606__SBML_DOT9SBML_DOT__peg_._772.
- H2O + ADPribose => AMP + 2 H+ + ribose-5-phosphate in the cytosol. ADPribose ribophosphohydrolase (EC 3.6.1.-, 3.6.1.13, 3.6.1.21), encoded by 1606__SBML_DOT9SBML_DOT__peg_._954.
- ATP + Deoxyadenosine <=> ADP + H+ + dAMP in the cytosol. ATP:deoxyadenosine 5'-phosphotransferase (EC 2.7.1.76), encoded by (1606__SBML_DOT9SBML_DOT__peg_._227 or 1606__SBML_DOT9SBML_DOT__peg_._29) and (1606__SBML_DOT9SBML_DOT__peg_._227 or 1606__SBML_DOT9SBML_DOT__peg_._29).
- ATP + H+ + dAMP <=> ADP + dADP in the cytosol. ATP:dAMP phosphotransferase (EC 2.7.4.11, 2.7.4.3), encoded by 1606__SBML_DOT9SBML_DOT__peg_._121 or 1606__SBML_DOT9SBML_DOT__peg_._418 or 1606__SBML_DOT9SBML_DOT__peg_._908 or 1606__SBML_DOT9SBML_DOT__peg_._909.
- ADP + trdrd => H2O + dADP + trdox in the cytosol. 2'-Deoxyadenosine 5'-diphosphate:oxidized-thioredoxin 2'-oxidoreductase (EC 1.17.4.1), encoded by 1606__SBML_DOT9SBML_DOT__peg_._614 and 1606__SBML_DOT9SBML_DOT__peg_._615 and 1606__SBML_DOT9SBML_DOT__peg_._616.
- ATP + GTP <=> AMP + 2 H+ + Guanosine 5'-triphosphate,3'-diphosphate in the cytosol. ATP:GTP 3'-diphosphotransferase (EC 2.7.6.5), encoded by 1606__SBML_DOT9SBML_DOT__peg_._545 or 1606__SBML_DOT9SBML_DOT__peg_._973.
- H2O + 2',3'-Cyclic AMP => H+ + 3'-AMP in the cytosol. 2',3'-Cyclic AMP 3'-nucleotidohydrolase (EC 3.1.4.16), encoded by 1606__SBML_DOT9SBML_DOT__peg_._923.
- H2O + 2',3'-Cyclic GMP => H+ + Gp in the cytosol. 2',3'-Cyclic GMP 3'-nucleotidohydrolase (EC 3.1.4.16), encoded by 1606__SBML_DOT9SBML_DOT__peg_._923.
- ATP + Adenosine <=> ADP + AMP + H+ in the cytosol. ATP:adenosine 5'-phosphotransferase (EC 2.7.1.20, 2.7.1.74), encoded by 1606__SBML_DOT9SBML_DOT__peg_._247.
- GDP + trdrd => H2O + dGDP + trdox in the cytosol. 2'-Deoxyguanosine 5'-diphosphate:oxidized-thioredoxin 2'-oxidoreductase (EC 1.17.4.1), encoded by 1606__SBML_DOT9SBML_DOT__peg_._614 and 1606__SBML_DOT9SBML_DOT__peg_._615 and 1606__SBML_DOT9SBML_DOT__peg_._616.
- ATP + CO2 + NH3 <=> ADP + 2 H+ + Carbamoylphosphate in the cytosol. ATP:carbamate phosphotransferase (EC 2.7.2.2), encoded by 1606__SBML_DOT9SBML_DOT__peg_._511.
- H2O + 5-Hydroxyisourate => H+ + 5-Hydroxy-2-oxo-4-ureido-2,5-dihydro-1H-imidazole-5-carboxylate in the cytosol. 5-Hydroxyisourate amidohydrolase (EC 3.5.2.17), encoded by 1606__SBML_DOT9SBML_DOT__peg_._781.
- 5-Hydroxy-2-oxo-4-ureido-2,5-dihydro-1H-imidazole-5-carboxylate => CO2 + (R)-Allantoin in the cytosol. rxn04457, no gene assigned.
- H2O + 2 H+ + Allantoate => CO2 + NH3 + Ureidoglycine in the cytosol. allantoate amidinohydrolase (decarboxylating) (EC 3.5.3.9), encoded by 1606__SBML_DOT9SBML_DOT__peg_._213.
- H2O + Ureidoglycine <=> NH3 + Ureidoglycolate in the cytosol. Ureidoglycine aminohydrolase (EC 3.5.3.-, 3.5.3.26), encoded by 1606__SBML_DOT9SBML_DOT__peg_._213.